Threonine and Lysine Metabolism in Pseudomonas putida KT2440
Subsystem of prepared_model (Unsaif/metabolic_modelling_advancements), a genome-scale metabolic model of Pseudomonas putida KT2440. It holds 18 reactions and 21 genes.
The model file names no subsystems; reactions are grouped by the subsystem or pathway that their identifiers have in BiGG, VMH, KEGG or MetaCyc, so a group may be only a fragment of its pathway.

1. Aspartate kinase, EC 2.7.2.4
   L-Aspartate + ATP <=> 4-Phospho-L-aspartate + ADP  (cytosol)
   Genes: lysC [PP_4473]

2. Aspartate-semialdehyde dehydrogenase, EC 1.2.1.11
   L-Aspartate 4-semialdehyde + Nicotinamide adenine dinucleotide phosphate + Phosphate <=> 4-Phospho-L-aspartate + H+ + Nicotinamide adenine dinucleotide phosphate - reduced  (cytosol)
   Genes: asd [PP_1989]

3. Homoserine dehydrogenase (NADPH), EC 1.1.1.3
   L-Homoserine + Nicotinamide adenine dinucleotide phosphate <=> L-Aspartate 4-semialdehyde + H+ + Nicotinamide adenine dinucleotide phosphate - reduced  (cytosol)
   Genes: PP_0664 or hom [PP_1470]

4. Dihydrodipicolinate synthase
   L-Aspartate 4-semialdehyde + Pyruvate => 2,3-Dihydrodipicolinate + 2 H2O + H+  (cytosol)
   Genes: dapA-I [PP_1237]

5. Dihydrodipicolinate reductase (NADPH), EC 1.3.1.26
   2,3-Dihydrodipicolinate + H+ + Nicotinamide adenine dinucleotide phosphate - reduced => Nicotinamide adenine dinucleotide phosphate + 2,3,4,5-Tetrahydrodipicolinate  (cytosol)
   Genes: dapB [PP_4725]

6. Tetrahydrodipicolinate succinylase, EC 2.3.1.117
   H2O + Succinyl-CoA + 2,3,4,5-Tetrahydrodipicolinate => Coenzyme A + N-Succinyl-2-L-amino-6-oxoheptanedioate  (cytosol)
   Genes: dapD [PP_1530]

7. Succinyldiaminopimelate transaminase, EC 2.6.1.17
   2-Oxoglutarate + N-Succinyl-LL-2,6-diaminoheptanedioate <=> L-Glutamate + N-Succinyl-2-L-amino-6-oxoheptanedioate  (cytosol)
   Genes: dapC [PP_1588] or astC [PP_4481]

8. Homoserine kinase, EC 2.7.1.39
   ATP + L-Homoserine => ADP + H+ + O-Phospho-L-homoserine  (cytosol)
   Genes: thrB [PP_0121]

9. Threonine synthase, EC 4.2.3.1
   H2O + O-Phospho-L-homoserine => Phosphate + L-Threonine  (cytosol)
   Genes: thrC [PP_1471] or PP_0662

10. Threonine aldolase, EC 4.1.2.5, 4.1.2.48
   L-Threonine <=> Acetaldehyde + Glycine  (cytosol)
   Genes: ltaE [PP_0321]

11. L-allo-Threonine Aldolase
   L-Allo-threonine <=> Acetaldehyde + Glycine  (cytosol)
   Genes: ltaE [PP_0321]

12. Succinyl-diaminopimelate desuccinylase, EC 3.5.1.18
   H2O + N-Succinyl-LL-2,6-diaminoheptanedioate => LL-2,6-Diaminoheptanedioate + Succinate  (cytosol)
   Genes: dapE [PP_1525]

13. Diaminopimelate epimerase, EC 5.1.1.7
   LL-2,6-Diaminoheptanedioate <=> Meso-2,6-Diaminoheptanedioate  (cytosol)
   Genes: PP_3790 or dapF [PP_5228]

14. Diaminopimelate decarboxylase, EC 4.1.1.20
   Meso-2,6-Diaminoheptanedioate + H+ => CO2 + L-Lysine  (cytosol)
   Genes: lysA-II [PP_5227] or lysA-I [PP_2077]

15. Lysine decarboxylase, EC 4.1.1.18
   H+ + L-Lysine => 1,5-Diaminopentane + CO2  (cytosol)
   Genes: ldcC [PP_4140]

16. L-allo-threonine dehydrogenase, EC 1.1.1.381
   L-Allo-threonine + Nicotinamide adenine dinucleotide phosphate <=> L-2-Amino-3-oxobutanoate + H+ + Nicotinamide adenine dinucleotide phosphate - reduced  (cytosol)
   Genes: ydfG [PP_4862]

17. L-2-amino-3-oxobutanoate decarboxylation (spontaneous), EC 1.1.1.381
   L-2-Amino-3-oxobutanoate + H+ => Aminoacetone + CO2  (cytosol)
   Genes: PP_s0001

18. Aminopropanol dehydrogenase reversible, EC 2.3.1.37, 1.1.1.75
   Aminoacetone + H+ + Nicotinamide adenine dinucleotide - reduced <=> 1-Aminopropan-2-ol + Nicotinamide adenine dinucleotide  (cytosol)

Genes: PP_s0001, asd, lysC, dapB, dapA-I, PP_0664, hom, thrB, ldcC, dapE, dapC, astC, dapD, ltaE, thrC, PP_0662, ydfG, lysA-II, lysA-I, PP_3790, dapF